Oleispira_sp_MAG_04_testmultiplegenomes (TheMEMOLab/SalmonMicrobialGenomeAtlas_SMGA): Histidine metabolism
Organism: an organism or community that the file does not name
10 reactions and 13 genes.

- ATP + 5-Phospho-alpha-D-ribose 1-diphosphate → Diphosphate + 1-(5-Phosphoribosyl)-ATP in the cytosol. ATP phosphoribosyltransferase (EC 2.4.2.17), encoded by Oleispira_sp._MAG_04__testmultiplegenomes.RAST.CDS.2051 or Oleispira_sp._MAG_04__testmultiplegenomes.RAST.CDS.649.
- H2O + 1-(5-Phosphoribosyl)-ATP → H+ + Diphosphate + 1-(5-Phosphoribosyl)-AMP in the cytosol. phosphoribosyl-ATP pyrophosphatase (EC 3.6.1.31), encoded by Oleispira_sp._MAG_04__testmultiplegenomes.RAST.CDS.3886.
- H2O + 1-(5-Phosphoribosyl)-AMP → 1-(5-Phosphoribosyl)-5-[(5-phosphoribosylamino)methylideneamino]imidazole-4-carboxamide in the cytosol. phosphoribosyl-AMP cyclohydrolase (EC 3.5.4.19), encoded by Oleispira_sp._MAG_04__testmultiplegenomes.RAST.CDS.3885.
- 1-(5-Phosphoribosyl)-5-[(5-phosphoribosylamino)methylideneamino]imidazole-4-carboxamide ⇌ 5-[(5-phospho-1-deoxyribulos-1-ylamino)methylideneamino]-1-(5-phosphoribosyl)imidazole-4-carboxamide in the cytosol. 1-(5-phosphoribosyl)-5-[(5-phosphoribosylamino)methylideneamino)imidazole-4-carboxamide isomerase (EC 5.3.1.16), encoded by Oleispira_sp._MAG_04__testmultiplegenomes.RAST.CDS.3058.
- L-glutamine + 5-[(5-phospho-1-deoxyribulos-1-ylamino)methylideneamino]-1-(5-phosphoribosyl)imidazole-4-carboxamide → 5-Amino-1-(5-Phospho-D-ribosyl)imidazole-4-carboxamide + D-erythro-1-(Imidazol-4-yl)glycerol 3-phosphate + L-glutamate + H+ in the cytosol. Imidazole-glycerol-3-phosphate synthase (EC 2.4.2.-, 4.1.3.-, 4.3.2.), encoded by Oleispira_sp._MAG_04__testmultiplegenomes.RAST.CDS.283 or Oleispira_sp._MAG_04__testmultiplegenomes.RAST.CDS.282.
- D-erythro-1-(Imidazol-4-yl)glycerol 3-phosphate → H2O + 3-(Imidazol-4-yl)-2-oxopropyl phosphate in the cytosol. imidazoleglycerol-phosphate dehydratase (EC 4.2.1.19), encoded by Oleispira_sp._MAG_04__testmultiplegenomes.RAST.CDS.284.
- 2-Oxoglutarate + L-Histidinol phosphate ⇌ L-glutamate + 3-(Imidazol-4-yl)-2-oxopropyl phosphate in the cytosol. Histidinol-phosphate aminotransferase (EC 2.6.1.9), encoded by Oleispira_sp._MAG_04__testmultiplegenomes.RAST.CDS.647 and Oleispira_sp._MAG_04__testmultiplegenomes.RAST.CDS.2234.
- L-Histidinol + NAD+ ⇌ H+ + L-Histidinal + NADH in the cytosol. L-histidinol:NAD+ oxidoreductase, encoded by Oleispira_sp._MAG_04__testmultiplegenomes.RAST.CDS.648.
- H2O + L-Histidinal + NAD+ → 2 H+ + L-histidine + NADH in the cytosol. L-histidinal:NAD+ oxidoreductase, encoded by Oleispira_sp._MAG_04__testmultiplegenomes.RAST.CDS.648.
- H2O + imidazole-4-acetaldehyde + NAD+ → 2 H+ + imidazol-4-ylacetate + NADH in the cytosol. Imidazole Acetaldeyde Dehydrogenase (EC 1.2.1.3), encoded by Oleispira_sp._MAG_04__testmultiplegenomes.RAST.CDS.582 or Oleispira_sp._MAG_04__testmultiplegenomes.RAST.CDS.3184.